A KEGG organism pathway
Organism: Klebsiella pneumoniae subsp. pneumoniae KPNIH32 (Prokaryotes > Bacteria > Enterobacteria > Klebsiella)
Projected from a reference pathway through KEGG orthologs, so not all of it need apply to this organism.

[Reactions]
* Succinate + Quinone => Fumarate + Hydroquinone. Quinone + Succinate <=> Hydroquinone + Fumarate (R02164, EC 1.3.5.1). Catalysed by succinate dehydrogenase flavoprotein subunit: sdhA (KPNIH32_08165); succinate dehydrogenase iron-sulfur subunit: sdhB (KPNIH32_08170); succinate dehydrogenase cytochrome b subunit: sdhC (KPNIH32_08155); succinate dehydrogenase membrane anchor subunit: sdhD (KPNIH32_08160); succinate dehydrogenase flavoprotein subunit: KPNIH32_02195; succinate dehydrogenase iron-sulfur subunit: KPNIH32_02190; succinate dehydrogenase subunit C: KPNIH32_02185; succinate dehydrogenase subunit D: KPNIH32_02180.
* Ubiquinone + NADH + H+ => Ubiquinol + NAD+. Ubiquinone + NADH + H+ + 4 H+ <=> Ubiquinol + NAD+ + 4 H+ (R11945, EC 7.1.1.2). Catalysed by NADH-quinone oxidoreductase subunit A: KPNIH32_19245; NADH-quinone oxidoreductase subunit B: KPNIH32_19240; NADH-quinone oxidoreductase subunit E: KPNIH32_19230; NADH-quinone oxidoreductase subunit F: KPNIH32_19225; NADH-quinone oxidoreductase subunit G: KPNIH32_19220; NADH-quinone oxidoreductase subunit H: KPNIH32_19215; NADH-quinone oxidoreductase subunit I: KPNIH32_19210; NADH-quinone oxidoreductase subunit J: KPNIH32_19205; NADH-quinone oxidoreductase subunit K: KPNIH32_19200; NADH-quinone oxidoreductase subunit L: KPNIH32_19195; NADH-quinone oxidoreductase subunit M: KPNIH32_19190; NADH-quinone oxidoreductase subunit N: KPNIH32_19185; NADH-quinone oxidoreductase subunit C/D: KPNIH32_19235.

[Other genes on the map]
* KPNIH32_10270: NADH dehydrogenase [K03885; EC 1.6.5.9]
* KPNIH32_05935: protoheme IX farnesyltransferase [K02257; EC 2.5.1.141]
* KPNIH32_05940: cytochrome o ubiquinol oxidase subunit IV [K02300]
* KPNIH32_05945: cytochrome o ubiquinol oxidase subunit III [K02299]
* KPNIH32_05950: cytochrome o ubiquinol oxidase subunit I [K02298; EC 7.1.1.3]
* KPNIH32_05955: cytochrome o ubiquinol oxidase subunit II [K02297; EC 7.1.1.3]
* KPNIH32_08200: cytochrome d terminal oxidase subunit 1 [K00425; EC 7.1.1.7]
* KPNIH32_10495: cytochrome D ubiquinol oxidase subunit I [K00425; EC 7.1.1.7]
* KPNIH32_14715: cytochrome D ubiquinol oxidase subunit I [K00425; EC 7.1.1.7]
* KPNIH32_08205: cytochrome d ubiquinol oxidase subunit 2 [K00426; EC 7.1.1.7]
* KPNIH32_10500: ubiquinol oxidase subunit II [K00426; EC 7.1.1.7]
* KPNIH32_14720: ubiquinol oxidase subunit II [K00426; EC 7.1.1.7]
* KPNIH32_08210: hypothetical protein [K00424; EC 7.1.1.7]
* KPNIH32_27610: ATP F0F1 synthase subunit alpha [K02111; EC 7.1.2.2, 7.2.2.1]
* KPNIH32_27600: ATP synthase F0F1 subunit beta [K02112; EC 7.1.2.2, 7.2.2.1]
* KPNIH32_27605: ATP F0F1 synthase subunit gamma [K02115]
* KPNIH32_27615: ATP F0F1 synthase subunit delta [K02113]
* atpC (KPNIH32_27595): ATP synthase F0F1 subunit epsilon [K02114]
* KPNIH32_27630: ATP synthase F0F1 subunit A [K02108]
* KPNIH32_27620: ATP F0F1 synthase subunit B [K02109]
* KPNIH32_27625: ATP F0F1 synthase subunit C [K02110]
* KPNIH32_02530: inorganic pyrophosphatase [K01507; EC 3.6.1.1]
* KPNIH32_14310: potassium ABC transporter ATPase [K01507; EC 3.6.1.1]
* KPNIH32_20030: polyphosphate kinase [K00937; EC 2.7.4.1]
* KPNIH32_14365: polyphosphate kinase [K22468; EC 2.7.4.34]

The pathway described above: Oxidative phosphorylation - Klebsiella pneumoniae subsp. pneumoniae KPNIH32
KEGG pathway kpg00190
Class: Metabolism > Energy metabolism

[Modules complete in this genome]
* Fumarate reductase, prokaryotes (M00150)
* Cytochrome bd ubiquinol oxidase (M00153)
* NADH:quinone oxidoreductase, prokaryotes (M00144)
* Succinate dehydrogenase, prokaryotes (M00149)
* Cytochrome o ubiquinol oxidase (M00417)
* F-type ATPase, prokaryotes and chloroplasts (M00157)
